Bacterial secretion system - Rickettsia slovaca 13-B
KEGG pathway rsv03070
Organism: Rickettsia slovaca 13-B (Prokaryotes > Bacteria > Alphaproteobacteria > Rickettsia)
Projected from a reference pathway through KEGG orthologs, so not all of it need apply to this organism.
Class: Environmental Information Processing > Membrane transport

[Genes]
- tolC (Rsl_362): Type I secretion outer membrane protein TolC [K12340]
- secD (Rsl_1031): Protein-export membrane protein secD [K03072]
- secF (Rsl_186): Protein-export membrane protein secF [K03074]
- secE (Rsl_210): Preprotein translocase SecE subunit [K03073]
- secG (Rsl_135): Protein-export membrane protein secG [K03075]
- secY (Rsl_1142): Preprotein translocase secY subunit [K03076]
- yidC (Rsl_93): Preprotein translocase subunit YidC [K03217]
- secA (Rsl_1016): Preprotein translocase secA subunit [K03070; EC 7.4.2.8]
- ftsY (Rsl_1375): Signal recognition particle-docking protein FtsY [K03110]
- secB (Rsl_126): Protein-export protein secB [K03071]
- ffh (Rsl_255): Signal recognition particle protein [K03106; EC 3.6.5.4]
- tatA (Rsl_1331): Twin-arginine translocation protein TatA [K03116]
- tatC (Rsl_1387): Sec-independent protein translocase protein TatC [K03118]
- virB3 (Rsl_170): VirB3 [K03198]
- virB9-1 (Rsl_454): VirB9 [K03204]
- virB9-2 (Rsl_458): VirB9 [K03204]
- virB6-1 (Rsl_172): VirB6 [K03201]
- virB6-2 (Rsl_173): VirB6 [K03201]
- virB6-3 (Rsl_174): VirB6 [K03201]
- virB6-4 (Rsl_175): VirB6 [K03201]
- virB6-5 (Rsl_176): VirB6 [K03201]
- virB8-1 (Rsl_455): VirB8 [K03203]
- virB8-2 (Rsl_457): VirB8 [K03203]
- virB10 (Rsl_460): VirB10 [K03195]
- virB4-2 (Rsl_1389): VirB4 [K03199; EC 7.4.2.8]
- virB4-1 (Rsl_171): VirB4 [K03199; EC 7.4.2.8]
- virB11 (Rsl_461): VirB11 [K03196; EC 7.4.2.8]
- virD4 (Rsl_462): VirD4 [K03205; EC 7.4.2.8]
